Dioxin degradation in Escherichia coli (strain ATCC 9637 / CCM 2024 / DSM 1116 / NCIMB 8666 / NRRL B-766 / W)
Subsystem of Path2Models BMID000000142273, a genome-scale metabolic model of Escherichia coli (strain ATCC 9637 / CCM 2024 / DSM 1116 / NCIMB 8666 / NRRL B-766 / W). It holds 8 reactions and 13 genes.
The model assigns no subsystems; reactions are grouped by the KEGG pathway of their KEGG reaction, so a group may be only a fragment of its pathway. Arrows are two-way because the pipeline did not curate directions.

- H2O + 2-Hydroxy-2,4-pentadienoate ⇌ 4-hydroxy-2-oxopentanoate in the intracellular. R02601 (EC 4.2.1.-, 4.2.1.80), encoded by ECW_m0428 or MetaCyc_GJE5_427_MONOMER. KEGG R02601.
- pyruvate + acetaldehyde ⇌ 4-hydroxy-2-oxopentanoate in the intracellular. 4-hydroxy-2-oxopentanoate pyruvate-lyase (acetaldehyde-forming) (EC 4.1.3.39), encoded by ECW_m0430 or MetaCyc_GJE5_429_MONOMER. KEGG R00750.
- H(+) + NADH(2-) + acetyl-CoA(4-) ⇌ CoA + acetaldehyde + NAD(+) in the intracellular. acetaldehyde:NAD+ oxidoreductase (CoA-acetylating) (EC 1.2.1.10), encoded by ECW_m0429 or ECW_m1331 or ECW_m2674 or MetaCyc_GJE5_1651_MONOMER or MetaCyc_GJE5_3853_MONOMER. KEGG R00228.
- H(+) + NADH(2-) + biphenyl + dioxygen ⇌ (1S,2R)-3-phenylcyclohexa-3,5-diene-1,2-diol + NAD(+) in the intracellular. biphenyl,NADH2:oxygen oxidoreductase (2,3-hydroxylating) (EC 1.14.12.18), encoded by ECW_m2766 or ECW_m2768. KEGG R05263.
- H(+) + biphenyl + dioxygen + NADPH ⇌ (1S,2R)-3-phenylcyclohexa-3,5-diene-1,2-diol + NADP(+) in the intracellular. biphenyl,NADH:oxygen oxidoreductase (2,3-hydroxylating) (EC 1.14.12.18), encoded by ECW_m2766 or ECW_m2768. KEGG R05264.
- H(+) + dioxygen + NADPH + 4-chlorobiphenyl ⇌ NADP(+) + (1S,2R)-3-(4-chlorophenyl)cyclohexa-3,5-diene-1,2-diol in the intracellular. R05262 (EC 1.14.12.18), encoded by ECW_m2766 or ECW_m2768. KEGG R05262.
- H(+) + NADH(2-) + dioxygen + 4-chlorobiphenyl ⇌ (1S,2R)-3-(4-chlorophenyl)cyclohexa-3,5-diene-1,2-diol + NAD(+) in the intracellular. biphenyl,NADH:oxygen oxidoreductase (2,3-hydroxylating) (EC 1.14.12.18), encoded by ECW_m2766 or ECW_m2768. KEGG R05261.
- (3E)-2-oxohex-3-enedioate ⇌ (3E)-2-oxohex-3-enedioate in the intracellular. R03966 (EC 5.3.2.-, 5.3.2.6), encoded by ECW_m1589 or MetaCyc_GJE5_1586_MONOMER. KEGG R03966.

Genes: ECW_m0430, MetaCyc_GJE5_429_MONOMER, ECW_m0428, MetaCyc_GJE5_427_MONOMER, ECW_m1589, MetaCyc_GJE5_1586_MONOMER, ECW_m0429, ECW_m1331, ECW_m2674, MetaCyc_GJE5_1651_MONOMER, MetaCyc_GJE5_3853_MONOMER, ECW_m2766, ECW_m2768